Path2Models BMID000000140229: Caprolactam degradation
Organism: Corynebacterium diphtheriae (strain VA01)
2 reactions and 1 gene.
The model assigns no subsystems; reactions are grouped by the KEGG pathway of their KEGG reaction, so a group may be only a fragment of its pathway. Arrows are two-way because the pipeline did not curate directions.

reaction | equation | compartment | EC | gene rule | PMID
MNXR60329_i: (3S)-3-hydroxyacyl-CoA hydro-lyase | H2O + 2,3-didehydroadipoyl-CoA ⇌ 3-hydroxyadipyl-CoA | intracellular | 4.2.1.17 | CDVA01_0675 | -
MNXR60328_i: (S)-3-hydroxyacyl-CoA:NAD+ oxidoreductase | H(+) + NADH(2-) + 3-oxoadipyl-CoA(5-) ⇌ 3-hydroxyadipyl-CoA + NAD(+) | intracellular | 1.1.1.157, 1.1.1.35 | - | -